filtered-Reactions.tbl (DriesClose/Validation-PaRMMoSaHN): 3-hydroxypropanoate cycle
Organism: an organism or community that the file does not name
3 reactions and 4 genes.

- Acetyl-CoA + carboxybiotin → Malonyl-CoA + BIOT in the cytosol. Acetyl-CoA carbon-dioxide ligase (EC 2.1.3.15), encoded by KDHFCO_09220 and KDHFCO_09225.
- ATP + H2CO3 + Holo-[carboxylase] → Phosphate + H+ + ADP + Carboxybiotin-carboxyl-carrier protein in the cytosol. biotin-carboxyl-carrier-protein:carbon-dioxide ligase (ADP-forming) (EC 6.3.4.14), encoded by KDHFCO_03370 or KDHFCO_09230.
- Acetyl-CoA + Carboxybiotin-carboxyl-carrier protein → Malonyl-CoA + Holo-[carboxylase] in the cytosol. Acetyl-CoA:carbon-dioxide ligase (ADP-forming) (EC 2.1.3.15), encoded by KDHFCO_09220 and KDHFCO_09225.

Genes: KDHFCO_09220, KDHFCO_09225, KDHFCO_03370, KDHFCO_09230